AGORA2 Klebsiella pneumoniae G5 2: genome-scale metabolic model of Klebsiella pneumoniae G5 2 (version 2.01)
AGORA2 reconstructs the metabolism of human-associated microbes: drafts from KBase/ModelSEED refined with the DEMETER pipeline (Heinken et al. 2023, PMID 36658342).

The model has 2550 reactions, 2328 metabolites and 1612 genes. Metabolites by compartment: cytoplasm 1872, extracellular 228, periplasm 228.
Reactions are grouped by the subsystem they have in other AGORA2 strains.

Subsystems (reactions, genes):
- Transport, periplasmatic: 475, 0
- Exchange/demand reaction: 239, 116
- Glycerophospholipid metabolism: 208, 90
- Fatty acid synthesis: 137, 20
- Nucleotide interconversion: 76, 75
- Xenobiotics metabolism: 67, 55
- Cell wall biosynthesis: 50, 42
- Arginine and proline metabolism: 47, 101
- Glycolysis/gluconeogenesis: 39, 103
- Pyruvate metabolism: 38, 96
- Valine, leucine, and isoleucine metabolism: 36, 53
- Methionine and cysteine metabolism: 36, 56
- Vitamin B12 metabolism: 35, 26
- Pentose and glucuronate interconversions: 34, 63
- Fructose and mannose metabolism: 32, 69
- Pentose phosphate pathway: 31, 76
- Lipopolysaccharide biosynthesis: 30, 31
- Glycine, serine, alanine, and threonine metabolism: 29, 68
- Respiration: 29, 22
- Flavonoid, isoflavonoid, and polyphenol metabolism: 28, 26
- Phenylalanine metabolism: 27, 51
- Folate metabolism: 27, 39
- Starch and sucrose metabolism: 26, 32
- Citric acid cycle: 25, 50
- Lysine metabolism: 23, 25
- Pyrimidine synthesis: 23, 36
- Ubiquinone and other terpenoid-quinone biosynthesis: 22, 20
- NAD metabolism: 22, 33
- Fatty acid oxidation: 21, 31
- Tyrosine metabolism: 20, 51
- Benzoate degradation: 19, 28
- Glyoxylate and dicarboxylate metabolism: 19, 48
- Inositol phosphate metabolism: 19, 24
- Aminosugar metabolism: 19, 34
- Histidine metabolism: 19, 39
- Terpenoid backbone biosynthesis: 19, 19
- Pyrimidine catabolism: 18, 26
- Miscellaneous: 18, 47
- Peptide metabolism: 18, 8
- Butanoate metabolism: 16, 24
- Purine catabolism: 16, 24
- Tryptophan metabolism: 16, 28
- Propanoate metabolism: 15, 45
- Vitamin B2 metabolism: 15, 23
- Vitamin B6 metabolism: 14, 20
- Alanine and aspartate metabolism: 14, 28
- CoA synthesis: 13, 20
- Glutathione metabolism: 13, 27
- Purine synthesis: 13, 20
- Glutamate metabolism: 12, 21
- Drug metabolism: 12, 4
- Sulfur metabolism: 12, 25
- Sphingolipid metabolism: 12, 15
- Galactose metabolism: 12, 25
- Thiamine metabolism: 11, 19
- Fluorobenzoate degradation: 10, 4
- Aminobenzoate degradation: 9, 16
- Plant polysaccharide degradation: 9, 9
- Biotin metabolism: 9, 20
- Heme synthesis: 9, 9
- Ascorbate and aldarate metabolism: 8, 13
- Transport: 8, 0
- Beta-alanine metabolism: 8, 30
- Urea cycle: 8, 25
- Methane metabolism: 7, 9
- Steroid metabolism: 7, 13
- N-glycan degradation: 7, 16
- Nucleotide sugar metabolism: 6, 12
- Cholesterol metabolism: 6, 11
- Vitamin A metabolism: 6, 19
- Unassigned: 6, 14
- Others: 5, 9
- O-glycan degradation: 5, 7
- Naphthalene degradation: 5, 3
- Nucleotide salvage pathway: 4, 6
- Phenylpropanoid biosynthesis: 4, 2
- Squalene and cholesterol synthesis: 4, 8
- Nitrogen metabolism: 4, 4
- Selenoamino acid metabolism: 4, 9
- Zeatin biosynthesis: 3, 4
- Tetrahydrobiopterin metabolism: 3, 4
- Bile acid metabolism: 3, 5
- Geraniol degradation: 3, 12
- Bile acid synthesis: 3, 15
- Fatty acid biosynthesis: 3, 5
- Taurine and hypotaurine metabolism: 3, 9
- ROS detoxification: 3, 6
- Biosynthesis of 12-, 14- and 16-membered macrolides: 2, 1
- Polycyclic aromatic hydrocarbon degradation: 2, 1
- Toluene degradation: 2, 6
- Atrazine degradation: 2, 2
- Oxidative phosphorylation: 2, 5
- Biosynthesis of siderophore group nonribosomal peptides: 2, 6
- Nicotine degradation: 2, 2
- Exchange and demand reactions: 2, 0
- Diterpenoid biosynthesis: 2, 1
- tRNA Charging: 2, 3
- Xylene degradation: 2, 1
- Histone phosphorylation: 2, 6
- Limonene and pinene degradation: 2, 5
- Primary amine metabolism: 2, 3
- CoA catabolism: 2, 5
- Carbon fixation pathways in prokaryotes: 1, 4
- alpha-Linolenic acid metabolism: 1, 1
- Tropane, piperidine and pyridine alkaloid biosynthesis: 1, 1
- Glycine, serine and threonine metabolism: 1, 1
- Phosphonate and phosphinate metabolism: 1, 1
- Ether lipid metabolism: 1, 1
- Transport, extracellular: 1, 0
- C5-branched dibasic acid metabolism: 1, 2
- Heparan sulfate degradation: 1, 3
- Inorganic ion metabolism: 1, 1
- Glycosphingolipid metabolism: 1, 6
- Arachidonic acid metabolism: 1, 2
- Chloroalkane and chloroalkene degradation: 1, 1
- D-Arginine and D-ornithine metabolism: 1, 2
- Oxalate metabolism: 1, 1
- Cyanoamino acid metabolism: 1, 4
- Aminophosphonate metabolism: 1, 2
- Lipoate metabolism: 1, 3
- Phosphatidylinositol phosphate metabolism: 1, 1
- Carbon fixation in photosynthetic organisms: 1, 1
- Isoquinoline alkaloid biosynthesis: 1, 1
- Reactions with no subsystem: 1, 0